One subsystem of SRR9222088.asm1 (Gibbons-Lab/2021_microbiome_course_data), a genome-scale metabolic model of an organism or community that the file does not name: 8 reactions and 2 genes.
The model file names no subsystems; reactions are grouped by the subsystem or pathway that their identifiers have in BiGG, VMH, KEGG or MetaCyc, so a group may be only a fragment of its pathway.

- H2O + Nicotinamide adenine dinucleotide - reduced -> (R)-NADHX in the cytosol. NADH hydratase, encoded by k141_44_55 (can also be spontaneous).
- Adenosine 5'-(3-{5-[(2S)-5-carbamoyl-2-hydroxy-3,4-dihydropyridin-1-yl]-5-deoxy-?-D-ribofuranosyl} dihydrogen diphosphate) <-> (R)-NADHX in the cytosol. NADHX epimerase, encoded by k141_305_3.
- H2O + Nicotinamide adenine dinucleotide - reduced -> Adenosine 5'-(3-{5-[(2S)-5-carbamoyl-2-hydroxy-3,4-dihydropyridin-1-yl]-5-deoxy-?-D-ribofuranosyl} dihydrogen diphosphate) in the cytosol. NADH hydratase, encoded by k141_44_55 (can also be spontaneous).
- ADP + Adenosine 5'-(3-{5-[(2S)-5-carbamoyl-2-hydroxy-3,4-dihydropyridin-1-yl]-5-deoxy-?-D-ribofuranosyl} dihydrogen diphosphate) -> AMP + H+ + Nicotinamide adenine dinucleotide - reduced + Phosphate in the cytosol. NADHX dehydratase, encoded by k141_305_3.
- H2O + Nicotinamide adenine dinucleotide phosphate - reduced -> (R)-NADPHX in the cytosol. NADPH hydratase, encoded by k141_44_55 (can also be spontaneous).
- (R)-NADPHX <-> (S)-NADPHX in the cytosol. NADPHX epimerase, encoded by k141_305_3.
- ADP + (S)-NADPHX -> AMP + H+ + Nicotinamide adenine dinucleotide phosphate - reduced + Phosphate in the cytosol. NADPHX dehydratase, encoded by k141_305_3.
- H2O + Nicotinamide adenine dinucleotide phosphate - reduced -> (S)-NADPHX in the cytosol. NADPH hydratase, encoded by k141_44_55 (can also be spontaneous).

Subsystem: Metabolite Repair